AGORA2 Bacillus cereus MSX D12: Miscellaneous
Organism: Bacillus cereus MSX D12
19 reactions and 48 genes.

reaction | equation | compartment | EC | gene rule | PMID
AAMNAOR: alpha-amino acid:NADP+ oxidoreductase (deaminating) | alpha-Amino acid + H2O + NADP+ ⇌ 2-Oxocarboxylate + NADPH + Ammonium | cytosol | - | II9_RS07135 or WP_001162675.1 | -
LAAOR: L-amino-aicd:NAD+ oxidoreductase (deaminating) | H2O + L-2-Amino acid + NAD+ ⇌ 2-Oxocarboxylate + NADH + Ammonium | cytosol | - | WP_001162675.1 or II9_RS07135 | -
OACL: 2-Oxo-acid carboxy-lyase | 2-Oxocarboxylate + H+ ⇌ Aldehyde + CO2 | cytosol | - | II9_RS15565 | -
POHNADOR: primary_alcohol:NAD+ oxidoreductase | Primary alcohol + NAD+ ⇌ Aldehyde + H+ + NADH | cytosol | - | II9_RS16570 or WP_000546065.1 or WP_001158502.1 or WP_000644542.1 or WP_000645256.1 or II9_RS06120 or II9_RS14925 | -
PYRAT: D-Amino acid:pyruvate aminotransferase | D-Amino acid + H+ + Pyruvate ⇌ 2-Oxocarboxylate + D-alanine | cytosol | - | WP_001998631.1 or WP_000648363.1 | -
AAPAT: ADP:alpha-D-aldose-1-phosphate adenylyltransferase | ADP + beta-L-Aldose 1-phosphate ⇌ ADP-aldose + phosphate | cytosol | - | WP_000108788.1 | -
AMDH: Amide hydrolase | Amide + H2O ⇌ R total + Ammonium | cytosol | - | (WP_000436683.1 or II9_RS25310 or II9_RS16430 or WP_001001581.1) or (WP_000285217.1 or WP_000337580.1 or II9_RS09605) or (WP_000347543.1 or WP_000768701.1 or II9_RS12070 or II9_RS14465) | -
CSDPGS: cyclic 2,3-diphosphoglycerate synthase | 2,3-bisphosphonato-D-glycerate(5-) + ATP + H+ ⇌ ADP + Cyclic 2,3-bisphospho-D-glycerate + phosphate | cytosol | - | II9_RS27185 or WP_000488386.1 | -
DORNTPOR: 2-Deoxyribonucleoside triphosphate:oxydized-thioredoxin 2-oxidoreductase | 2-Deoxyribonucleoside triphosphate + H2O + Oxidized thioredoxin ⇌ Ribonucleoside triphosphate + Reduced thioredoxin | cytosol | - | WP_000939609.1 | -
GLYALDPP: D-Glyceraldehyde 3-phosphate phosphatase | L-arginine + Glyceraldehyde 3-phosphate ⇌ H+ + L-N2-(2-Carboxyethyl)arginine + phosphate | cytosol | - | II9_RS01265 or WP_000413260.1 or WP_000411259.1 or II9_RS01505 | -
H2CO3D: Carboxylic Acid Dissociation | CO2 + H2O ⇌ H+ + Bicarbonate | cytosol | 4.2.1.1 | II9_RS12670 or II9_RS03880 or WP_000838159.1 | -
HMR_9492: Peptidylproline Cis-Trans-Isomerase | Peptidylproline-(Omega=0) ⇌ Peptidylproline-(Omega=180) | cytosol | 5.2.1.8 | WP_000710072.1 or WP_001214230.1 | -
OHNADOR: alcohol:NAD+ oxidoreductase | 2-Hydroxymethylnaphthalene + NAD+ ⇌ 2-Naphthaldehyde + H+ + NADH | cytosol | - | II9_RS06120 or II9_RS14925 or WP_001158502.1 or WP_000645256.1 or WP_000644542.1 or II9_RS16570 or WP_000546065.1 | -
OHOR: alcohol:NAD+ oxidoreductase | 1-Hydroxymethylnaphthalene + NAD+ ⇌ 1-Naphthaldehyde + H+ + NADH | cytosol | - | II9_RS16570 or WP_000546065.1 or WP_001158502.1 or WP_000645256.1 or WP_000644542.1 or II9_RS14925 or II9_RS06120 | -
PPH: [Acetyl-CoA carboxylase] phosphate phosphohydrolase | [Acetyl-CoA carboxylase] phosphate + H2O ⇌ [Acetyl-CoA carboxylase] + H+ + phosphate | cytosol | - | WP_000531484.1 or WP_000832385.1 | -
PRDX: Peroxidase (Multiple Substrates) | Hydrogen peroxide + methanol → formaldehyde + 2 H2O | cytosol | 1.11.1.21, 1.11.1.6, 1.11.1.7 | II9_RS23040 or WP_000392242.1 or II9_RS12720 or WP_001069173.1 or II9_RS21595 or II9_RS13145 or WP_001002151.1 | -
SOHOR: Secondary_alcohol:NAD+ oxidoreductase | Secondary alcohol + NAD+ ⇌ H+ + Ketone + NADH | cytosol | - | II9_RS14925 or II9_RS06120 or WP_001158502.1 or WP_000645256.1 or WP_000644542.1 or II9_RS16570 or WP_000546065.1 | -
r0610: CTP:D-Tagatose 6-Phosphate 1-Phosphotransferase | D-tagatofuranose 6-phosphate(2-) + CTP ⇌ D-tagatofuranose 1,6-bisphosphate(4-) + CDP + H+ | cytosol | - | WP_000148224.1 or II9_RS00345 or II9_RS00350 | -
r0611: ITP:D-Tagatose 6-Phosphate 1-Phosphotransferase | D-tagatofuranose 6-phosphate(2-) + ITP(3-) ⇌ D-tagatofuranose 1,6-bisphosphate(4-) + H+ + IDP(3-) | cytosol | - | II9_RS00345 or II9_RS00350 or WP_000148224.1 | -

Genes: II9_RS07135, WP_001162675.1, WP_000108788.1, WP_000436683.1, II9_RS25310, II9_RS16430, WP_001001581.1, WP_000285217.1, WP_000337580.1, II9_RS09605, WP_000347543.1, WP_000768701.1, II9_RS12070, II9_RS14465, II9_RS27185, WP_000488386.1, WP_000939609.1, II9_RS01265, WP_000413260.1, WP_000411259.1, II9_RS01505, II9_RS12670, II9_RS03880, WP_000838159.1, WP_000710072.1, WP_001214230.1, II9_RS15565, II9_RS06120, II9_RS14925, WP_001158502.1, WP_000645256.1, WP_000644542.1, II9_RS16570, WP_000546065.1, WP_000531484.1, WP_000832385.1, II9_RS23040, WP_000392242.1, II9_RS12720, WP_001069173.1, II9_RS21595, II9_RS13145, WP_001002151.1, WP_001998631.1, WP_000648363.1, WP_000148224.1, II9_RS00345, II9_RS00350